Folate Metabolism in Cellulomonas massiliensis JC225
Subsystem of EMBL GEMs Cellulomonas massiliensis JC225, a genome-scale metabolic model of Cellulomonas massiliensis JC225. It holds 14 reactions and 8 genes.
The model file names no subsystems; reactions are grouped by the subsystem or pathway that their identifiers have in BiGG, VMH, KEGG or MetaCyc, so a group may be only a fragment of its pathway.

reaction | equation | compartment | EC | gene rule | PMID
AKP1: Alkaline phosphatase  Dihydroneopterin | 2-Amino-4-hydroxy-6-(erythro-1,2,3-trihydroxypropyl)dihydropteridine triphosphate + 3 H2O => Dihydroneopterin + 2 H+ + 3 Phosphate | cytosol | 3.1.3.1 | WP_051016096.1 | -
GCALDD: Glycolaldehyde dehydrogenase | Glycolaldehyde + H2O + Nicotinamide adenine dinucleotide => Glycolate + 2 H+ + Nicotinamide adenine dinucleotide - reduced | cytosol | 1.2.1.21 | - | -
DHFOR2: Dihydrofolate reductase | 7,8-Dihydrofolate + Nicotinamide adenine dinucleotide phosphate <=> Nicotinamide adenine dinucleotide phosphate - reduced + Folate | cytosol | - | - | -
FOLR2: Folate reductase | Nicotinamide adenine dinucleotide phosphate - reduced + Folate => 7,8-Dihydrofolate + Nicotinamide adenine dinucleotide phosphate | cytosol | 1.5.1.3 | WP_019137491.1 | -
FOMETRi: Aminomethyltransferase | 5-Formyltetrahydrofolate + H+ => H2O + 5,10-Methenyltetrahydrofolate | cytosol | 2.1.2.10 | WP_019135105.1 or WP_019135708.1 | -
MTHFC: Methenyltetrahydrofolate cyclohydrolase | H2O + 5,10-Methenyltetrahydrofolate <=> 10-Formyltetrahydrofolate + H+ | cytosol | 3.5.4.9 | WP_019136459.1 | -
FTHFD: Formyltetrahydrofolate deformylase | 10-Formyltetrahydrofolate + H2O => Formate + H+ + 5,6,7,8-Tetrahydrofolate | cytosol | 3.5.1.10 | WP_019136455.1 | -
GLYCL: Glycine Cleavage System | Glycine + Nicotinamide adenine dinucleotide + 5,6,7,8-Tetrahydrofolate => CO2 + 5,10-Methylenetetrahydrofolate + Nicotinamide adenine dinucleotide - reduced + Ammonium | cytosol | 2.1.2.10 | WP_019135709.1 | -
MTHFD: Methylenetetrahydrofolate dehydrogenase (NADP) | 5,10-Methylenetetrahydrofolate + Nicotinamide adenine dinucleotide phosphate <=> 5,10-Methenyltetrahydrofolate + Nicotinamide adenine dinucleotide phosphate - reduced | cytosol | 1.5.1.5 | WP_019136459.1 | -
THFAT: Tetrahydrofolate aminomethyltransferase | H2O + 5,10-Methenyltetrahydrofolate => 5-Formyltetrahydrofolate + H+ | cytosol | 2.1.2.10 | - | -
MTHFD2i: Methylenetetrahydrofolate dehydrogenase  NAD | 5,10-Methylenetetrahydrofolate + Nicotinamide adenine dinucleotide => 5,10-Methenyltetrahydrofolate + Nicotinamide adenine dinucleotide - reduced | cytosol | 1.5.1.15 | WP_019136459.1 | -
MTHFR2: 5,10-methylenetetrahydrofolate reductase (NADH) | 2 H+ + 5,10-Methylenetetrahydrofolate + Nicotinamide adenine dinucleotide - reduced => 5-Methyltetrahydrofolate + Nicotinamide adenine dinucleotide | cytosol | 1.5.1.20 | WP_019135714.1 | -
MTHFR2_1: 5,10-methylenetetrahydrofolate reductase (NADH) | H+ + 5,10-Methylenetetrahydrofolate + Nicotinamide adenine dinucleotide - reduced => 5-Methyltetrahydrofolate + Nicotinamide adenine dinucleotide | cytosol | 1.5.1.20 | WP_019135714.1 | -
MTHFR3: 5 10 methylenetetrahydrofolatereductase  NADPH | 2 H+ + 5,10-Methylenetetrahydrofolate + Nicotinamide adenine dinucleotide phosphate - reduced => 5-Methyltetrahydrofolate + Nicotinamide adenine dinucleotide phosphate | cytosol | 1.5.1.20 | WP_019135714.1 | -